halo_keggmodel_1 (Halo-GEM): Folate biosynthesis
Organism: an organism that the file does not name
39 reactions and 43 genes.

1. GTP 7,8-8,9-dihydrolase (diphosphate-forming), EC 3.5.4.25
   3 H2O + GTP <-> Diphosphate + Formate + 2,5-Diamino-6-(5-phospho-D-ribosylamino)pyrimidin-4(3H)-one  (system)
   Genes: g1740 or g2948 or g0632
   Note: Included by getKEGGModelFromOrganism (using HMMs)

2. formamidopyrimidine nucleoside triphosphate amidohydrolase, EC 3.5.4.16
   H2O + Formamidopyrimidine nucleoside triphosphate <-> Formate + 2,5-Diaminopyrimidine nucleoside triphosphate  (system)
   Genes: g0085 or g1027 or g0379
   Note: Included by getKEGGModelFromOrganism (using HMMs)

3. 2,5-diaminopyrimidine nucleoside triphosphate mutase, EC 3.5.4.16
   2,5-Diaminopyrimidine nucleoside triphosphate <-> 2,5-Diamino-6-(5'-triphosphoryl-3',4'-trihydroxy-2'-oxopentyl)-amino-4-oxopyrimidine  (system)
   Genes: g0085 or g1027 or g0379
   Note: Included by getKEGGModelFromOrganism (using HMMs). Spontaneous reaction

4. 2-amino-4-hydroxy-6-(erythro-1,2,3-trihydroxypropyl) dihydropteridine triphosphate hydrolase, EC 3.5.4.16
   H2O + 7,8-Dihydroneopterin 3'-triphosphate <-> 2,5-Diamino-6-(5'-triphosphoryl-3',4'-trihydroxy-2'-oxopentyl)-amino-4-oxopyrimidine  (system)
   Genes: g0085 or g1027 or g0379
   Note: Included by getKEGGModelFromOrganism (using HMMs). Spontaneous reaction

5. GTP 8,9-hydrolase, EC 3.5.4.16
   H2O + GTP <-> Formamidopyrimidine nucleoside triphosphate  (system)
   Genes: g0085 or g1027 or g0379
   Note: Included by getKEGGModelFromOrganism (using HMMs)

6. 5,6,7,8-tetrahydrofolate:NAD+ oxidoreductase, EC 1.5.1.3
   NAD+ + Tetrahydrofolate <-> NADH + H+ + Dihydrofolate  (system)
   Genes: g1723 or g0597
   Note: Included by getKEGGModelFromOrganism (using HMMs)

7. 5,6,7,8-tetrahydrofolate:NADP+ oxidoreductase, EC 1.5.1.3
   NADP+ + Tetrahydrofolate <-> NADPH + H+ + Dihydrofolate  (system)
   Genes: g1723 or g0597
   Note: Included by getKEGGModelFromOrganism (using HMMs)

8. dihydrofolate:NAD+ oxidoreductase, EC 1.5.1.3
   NAD+ + Dihydrofolate <-> NADH + H+ + Folate  (system)
   Genes: g0597
   Note: Included by getKEGGModelFromOrganism (using HMMs)

9. 5,6,7,8-tetrahydrofolate:NAD+ oxidoreductase, EC 1.5.1.3
   2 NAD+ + Tetrahydrofolate <-> 2 NADH + 2 H+ + Folate  (system)
   Genes: g0597
   Note: Included by getKEGGModelFromOrganism (using HMMs)

10. 5,6,7,8-tetrahydrofolate:NADP+ oxidoreductase, EC 1.5.1.3
   2 NADP+ + Tetrahydrofolate <-> 2 NADPH + 2 H+ + Folate  (system)
   Genes: g0597
   Note: Included by getKEGGModelFromOrganism (using HMMs)

11. dihydrofolate:NADP+ oxidoreductase, EC 1.5.1.3
   NADP+ + Dihydrofolate <-> NADPH + H+ + Folate  (system)
   Genes: g0597
   Note: Included by getKEGGModelFromOrganism (using HMMs)

12. 7,8-dihydropteroate:L-glutamate ligase (ADP-forming), EC 6.3.2.12, 6.3.2.17
   ATP + L-Glutamate + Dihydropteroate <-> ADP + Orthophosphate + Dihydrofolate  (system)
   Genes: g3639
   Note: Included by getKEGGModelFromOrganism (using HMMs)

13. chorismate:L-glutamine aminotransferase, EC 2.6.1.85
   L-Glutamine + Chorismate -> L-Glutamate + 4-Amino-4-deoxychorismate  (system)
   Genes: g3226 or g3201 or g0267
   Note: Included by getKEGGModelFromOrganism (using HMMs)

14. Tetrahydrofolate:L-glutamate gamma-ligase (ADP-forming), EC 6.3.2.17
   ATP + L-Glutamate + Tetrahydrofolate <-> ADP + Orthophosphate + THF-L-glutamate  (system)
   Genes: g3639
   Note: Included by getKEGGModelFromOrganism (using HMMs)

15. 4-amino-4-deoxychorismate pyruvate-lyase, EC 4.1.3.38
   4-Amino-4-deoxychorismate -> Pyruvate + 4-Aminobenzoate  (system)
   Genes: g0318
   Note: Included by getKEGGModelFromOrganism (using HMMs)

16. 6-(hydroxymethyl)-7,8-dihydropterin:4-aminobenzoate 2-amino-4-hydroxydihydropteridine-6-methenyltransferase, EC 2.5.1.15
   4-Aminobenzoate + 6-(Hydroxymethyl)-7,8-dihydropterin <-> H2O + Dihydropteroate  (system)
   Genes: g2288 or g2303
   Note: Included by getKEGGModelFromOrganism (using HMMs)

17. (7,8-dihydropterin-6-yl)methyl diphosphate:4-aminobenzoate 2-amino-4-hydroxy-7,8-dihydropteridine-6-methenyltransferase, EC 2.5.1.15
   4-Aminobenzoate + 6-Hydroxymethyl-7,8-dihydropterin diphosphate <-> Diphosphate + Dihydropteroate  (system)
   Genes: g2288 or g2303
   Note: Included by getKEGGModelFromOrganism (using HMMs)

18. 2-amino-4-hydroxy-6-(erythro-1,2,3-trihydroxypropyl) dihydropteridine triphosphate lyase, EC 4.2.3.12
   7,8-Dihydroneopterin 3'-triphosphate <-> Triphosphate + 6-Pyruvoyltetrahydropterin  (system)
   Genes: g2945 or g3693
   Note: Included by getKEGGModelFromOrganism (using HMMs)

19. 7,8-dihydroneopterin 3'-triphosphate acetaldehyde-lyase (6-carboxy-5,6,7,8-tetrahydropterin and triphosphate-forming), EC 4.1.2.50
   H2O + 7,8-Dihydroneopterin 3'-triphosphate <-> Acetaldehyde + Triphosphate + 6-Carboxy-5,6,7,8-tetrahydropterin  (system)
   Genes: g2945 or g3693
   Note: Included by getKEGGModelFromOrganism (using HMMs)

20. 6-carboxy-5,6,7,8-tetrahydropterin ammonia-lyase, EC 4.3.99.3
   6-Carboxy-5,6,7,8-tetrahydropterin <-> Ammonia + 7-Carboxy-7-carbaguanine  (system)
   Genes: g3694
   Note: Included by getKEGGModelFromOrganism (using HMMs)

21. 7-carboxy-7-carbaguanine:ammonia ligase (ADP-forming), EC 6.3.4.20
   ATP + Ammonia + 7-Carboxy-7-carbaguanine <-> H2O + ADP + Orthophosphate + 7-Cyano-7-carbaguanine  (system)
   Genes: g3695
   Note: Included by getKEGGModelFromOrganism (using HMMs)

22. 7-aminomethyl-7-carbaguanine:NADP+ oxidoreductase, EC 1.7.1.13
   2 NADP+ + 7-Aminomethyl-7-carbaguanine <-> 2 NADPH + 2 H+ + 7-Cyano-7-carbaguanine  (system)
   Genes: g3108
   Note: Included by getKEGGModelFromOrganism (using HMMs)

23. 7,8-dihydroneopterin-3'-triphosphate phosphohydrolase (alkaline optimum), EC 3.1.3.1
   3 H2O + 7,8-Dihydroneopterin 3'-triphosphate <-> 3 Orthophosphate + 7,8-Dihydroneopterin  (system)
   Genes: g2239
   Note: Included by getKEGGModelFromOrganism (using HMMs)

24. 7,8-dihydroneopterin glycolaldehyde-lyase [6-(hydroxymethyl)-7,8-dihydropterin-forming], EC 4.1.2.25
   7,8-Dihydroneopterin <-> Glycolaldehyde + 6-(Hydroxymethyl)-7,8-dihydropterin  (system)
   Genes: g2303 or g1722 or g0981
   Note: Included by getKEGGModelFromOrganism (using HMMs)

25. ATP:6-hydroxymethyl-7,8-dihydropterin 6'-diphosphotransferase, EC 2.7.6.3
   ATP + 6-(Hydroxymethyl)-7,8-dihydropterin <-> AMP + 6-Hydroxymethyl-7,8-dihydropterin diphosphate  (system)
   Genes: g2303 or g0982 or g1722
   Note: Included by getKEGGModelFromOrganism (using HMMs)

26. (7,8-dihydropterin-6-yl)methyl-diphosphate:4-(beta-D-ribofuranosyl)aniline-5'-phosphate 6-hydroxymethyl-7,8-dihydropterintransferase, EC 2.5.1.105
   6-Hydroxymethyl-7,8-dihydropterin diphosphate + 4-(beta-D-Ribofuranosyl)aniline 5'-phosphate -> Diphosphate + N-[(7,8-Dihydropterin-6-yl)methyl]-4-(beta-D-ribofuranosyl)aniline 5'-phosphate  (system)
   Genes: g1402 or g0338 or g0576
   Note: Included by getKEGGModelFromOrganism (using HMMs)

27. 7,8-dihydroneopterin:oxygen oxidoreductase, EC 1.13.11.81
   Oxygen + 7,8-Dihydroneopterin -> Formate + Glycolaldehyde + 7,8-Dihydroxanthopterin  (system)
   Genes: g0981
   Note: Included by getKEGGModelFromOrganism (using HMMs)

28. 7,8-dihydroneopterin 2'-epimerase, EC 5.1.99.8
   7,8-Dihydroneopterin <-> 7,8-Dihydromonapterin  (system)
   Genes: g0981
   Note: Included by getKEGGModelFromOrganism (using HMMs)

29. 5,6,7,8-tetrahydromonapterin:NADP+ oxidoreductase, EC 1.5.1.50
   NADPH + H+ + 7,8-Dihydromonapterin -> NADP+ + 5,6,7,8-Tetrahydromonapterin  (system)
   Genes: g1723
   Note: Included by getKEGGModelFromOrganism (using HMMs)

30. 7,8-dihydroneopterin 3'-triphosphate diphosphohydrolase, EC 3.6.1.67
   H2O + 7,8-Dihydroneopterin 3'-triphosphate <-> Diphosphate + Dihydroneopterin phosphate  (system)
   Genes: g0212 or g2996 or g3490
   Note: Included by getKEGGModelFromOrganism (using HMMs)

31. 4a-hydroxytetrahydrobiopterin hydro-lyase, EC 4.2.1.96
   4a-Hydroxytetrahydrobiopterin <-> H2O + Dihydrobiopterin  (system)
   Genes: g3649
   Note: Included by getKEGGModelFromOrganism (using HMMs)

32. GTP 3',8-cyclase [(8S)-3',8-cyclo-7,8-dihydroguanosine 5'-triphosphate-forming], EC 4.1.99.22
   S-Adenosyl-L-methionine + Reduced acceptor + GTP <-> Acceptor + L-Methionine + 5'-Deoxyadenosine + (8S)-3',8-Cyclo-7,8-dihydroguanosine 5'-triphosphate  (system)
   Genes: g1429 or g0141
   Note: Included by getKEGGModelFromOrganism (using HMMs)

33. (8S)-3',8-cyclo-7,8-dihydroguanosine 5'-triphosphate lyase (cyclic pyranopterin phosphate-forming), EC 4.6.1.17
   H2O + (8S)-3',8-Cyclo-7,8-dihydroguanosine 5'-triphosphate <-> Diphosphate + Precursor Z  (system)
   Genes: g3674
   Note: Included by getKEGGModelFromOrganism (using HMMs)

34. thiocarboxylated molybdopterin synthase:cyclic pyranopterin phosphate sulfurtransferase, EC 2.8.1.12
   2 Thiocarboxy-[sulfur-carrier protein] + Precursor Z <-> Molybdopterin + 2 Sulfur-carrier protein  (system)
   Genes: g3675
   Note: Included by getKEGGModelFromOrganism (using HMMs)

35. ATP:molybdopterin adenylyltransferase, EC 2.7.7.75
   ATP + Molybdopterin <-> Diphosphate + Adenylated molybdopterin  (system)
   Genes: g1416 or g0143
   Note: Included by getKEGGModelFromOrganism (using HMMs)

36. adenylyl-molybdopterin:molybdate molybdate transferase (AMP-forming), EC 2.10.1.1
   Molybdate + Adenylated molybdopterin <-> H2O + AMP + Molybdoenzyme molybdenum cofactor  (system)
   Genes: g1428 or g1415 or g0142
   Note: Included by getKEGGModelFromOrganism (using HMMs)

37. GTP:molybdenum cofactor guanylyltransferase, EC 2.7.7.77
   GTP + Molybdoenzyme molybdenum cofactor <-> Diphosphate + Guanylyl molybdenum cofactor  (system)
   Genes: g3673 or g1427
   Note: Included by getKEGGModelFromOrganism (using HMMs)

38. 5,6,7,8-tetrahydromethanopterin:acceptor 5,6-oxidoreductase, EC 1.5.99.15
   Reduced acceptor + 7,8-Dihydromethanopterin -> Acceptor + 5,6,7,8-Tetrahydromethanopterin  (system)
   Genes: g1223
   Note: Included by getKEGGModelFromOrganism (using HMMs)

39. tetrahydrobiopterin:NADP+ oxidoreductase (7,8-dihydrobiopterin-forming), EC 1.5.1.3
   NADP+ + Tetrahydrobiopterin <-> NADPH + H+ + 7,8-Dihydrobiopterin  (system)
   Genes: g0597
   Note: Included by getKEGGModelFromOrganism (using HMMs)

Genes: g1740, g2948, g0632, g0085, g1027, g0379, g1723, g0597, g3639, g3226, g3201, g0267, g2288, g2303, g0982, g1722, g0981, g2945, g3693, g2239, g0212, g2996, g3490, g3649, g0318, g3108, g1429, g0141, g3675, g1416, g0143, g1428, g1415, g0142, g3695, g3694, g1402, g0338, g0576, g1223, g3674, g3673, g1427